2-Oxocarboxylic acid metabolism - Rahnella aquatilis CIP 78.65 = ATCC 33071
KEGG pathway raq01210
Organism: Rahnella aquatilis CIP 78.65 = ATCC 33071 (Prokaryotes > Bacteria > Enterobacteria > Rahnella)
Projected from a reference pathway through KEGG orthologs, so not all of it need apply to this organism.
Class: Pathway map

2-Oxocarboxylic acids, also called 2-oxo acids and alpha-keto acids, are the most elementary set of metabolites that includes pyruvate (2-oxopropanoate), 2-oxobutanoate, oxaloacetate (2-oxosuccinate) and 2-oxoglutarate. This diagram illustrates the architecture of chain extension and modification reaction modules for 2-oxocarboxylic acids. The chain extension module RM001 is a tricarboxylic pathway where acetyl-CoA derived carbon is used to extend the chain length by one. The chain modification modules RM002 (including RM032) and RM033, together with a reductive amination step (RC00006 or RC00036), generate basic and branched-chain amino acids, respectively. The modification module RM030 is used in the biosynthesis of glucosinolates, a class of plant secondary metabolites, for conversion to oxime followed by addition of thio-glucose moiety. Furthermore, the chain extension from 2-oxoadipate to 2-oxosuberate is followed by coenzyme B biosynthesis in methonogenic archaea.

## Valine/isoleucine biosynthesis, pyruvate => valine / 2-oxobutanoate => isoleucine (module M00019, complete in this genome)
1. Pyruvate => (S)-2-Acetolactate. (S)-2-Acetolactate + CO2 <=> 2 Pyruvate (R00226, EC 2.2.1.6). Catalysed by acetolactate synthase I/II/III large subunit: Rahaq2_3838, Rahaq2_3961, Rahaq2_4388; acetolactate synthase I/III small subunit: Rahaq2_3837; acetolactate synthase II small subunit: Rahaq2_4387.
2. (S)-2-Acetolactate <=> 3-Hydroxy-3-methyl-2-oxobutanoic acid (R05071, EC 1.1.1.86). Catalysed by ketol-acid reductoisomerase: Rahaq2_4382.
3. 3-Hydroxy-3-methyl-2-oxobutanoic acid => (R)-2,3-Dihydroxy-3-methylbutanoate. (R)-2,3-Dihydroxy-3-methylbutanoate + NADP+ <=> 3-Hydroxy-3-methyl-2-oxobutanoic acid + NADPH + H+ (R04440, EC 1.1.1.86). Catalysed by ketol-acid reductoisomerase: Rahaq2_4382.
* Alternative to steps 2-3: (S)-2-Acetolactate => (R)-2,3-Dihydroxy-3-methylbutanoate. (R)-2,3-Dihydroxy-3-methylbutanoate + NADP+ <=> (S)-2-Acetolactate + NADPH + H+ (R04439, EC 1.1.1.86). Catalysed by ketol-acid reductoisomerase: Rahaq2_4382.
4. (R)-2,3-Dihydroxy-3-methylbutanoate => 3-Methyl-2-oxobutanoic acid. (R)-2,3-Dihydroxy-3-methylbutanoate <=> 3-Methyl-2-oxobutanoic acid + H2O (R04441, EC 4.2.1.9). Catalysed by dihydroxy-acid dehydratase: Rahaq2_4385.
5. 3-Methyl-2-oxobutanoic acid <=> L-Valine. L-Valine + 2-Oxoglutarate <=> 3-Methyl-2-oxobutanoic acid + L-Glutamate (R01214, EC 2.6.1.42). Catalysed by branched-chain amino acid aminotransferase: Rahaq2_4386.
6. New starting compound: 2-Oxobutanoate => (S)-2-Aceto-2-hydroxybutanoate. Pyruvate + 2-Oxobutanoate <=> (S)-2-Aceto-2-hydroxybutanoate + CO2 (R08648, EC 2.2.1.6). Catalysed by acetolactate synthase I/II/III large subunit: Rahaq2_3838, Rahaq2_3961, Rahaq2_4388; acetolactate synthase I/III small subunit: Rahaq2_3837; acetolactate synthase II small subunit: Rahaq2_4387.
7. (S)-2-Aceto-2-hydroxybutanoate <=> (R)-3-Hydroxy-3-methyl-2-oxopentanoate (R05069, EC 1.1.1.86). Catalysed by ketol-acid reductoisomerase: Rahaq2_4382.
8. (R)-3-Hydroxy-3-methyl-2-oxopentanoate => (R)-2,3-Dihydroxy-3-methylpentanoate. (R)-2,3-Dihydroxy-3-methylpentanoate + NADP+ <=> (R)-3-Hydroxy-3-methyl-2-oxopentanoate + NADPH + H+ (R05068, EC 1.1.1.86). Catalysed by ketol-acid reductoisomerase: Rahaq2_4382.
9. (R)-2,3-Dihydroxy-3-methylpentanoate => (S)-3-Methyl-2-oxopentanoic acid. (R)-2,3-Dihydroxy-3-methylpentanoate <=> (S)-3-Methyl-2-oxopentanoic acid + H2O (R05070, EC 4.2.1.9). Catalysed by dihydroxy-acid dehydratase: Rahaq2_4385.
10. (S)-3-Methyl-2-oxopentanoic acid <=> L-Isoleucine. L-Isoleucine + 2-Oxoglutarate <=> (S)-3-Methyl-2-oxopentanoic acid + L-Glutamate (R02199, EC 2.6.1.42). Catalysed by branched-chain amino acid aminotransferase: Rahaq2_4386.

## Citrate cycle, first carbon oxidation, oxaloacetate => 2-oxoglutarate (module M00010, complete in this genome)
1. Oxaloacetate + Acetyl-CoA => Citrate. Citrate + CoA <=> Acetyl-CoA + H2O + Oxaloacetate (R00351, EC 2.3.3.1). Catalysed by citrate synthase: Rahaq2_3185.
2. Citrate => Isocitrate. Citrate <=> cis-Aconitate + H2O (R01325, EC 4.2.1.3). Catalysed by aconitate hydratase 2 / 2-methylisocitrate dehydratase: Rahaq2_3786; aconitate hydratase A / 2-methylisocitrate dehydratase: Rahaq2_2074. Then: Isocitrate <=> cis-Aconitate + H2O (R01900, EC 4.2.1.3). Catalysed by aconitate hydratase 2 / 2-methylisocitrate dehydratase: Rahaq2_3786; aconitate hydratase A / 2-methylisocitrate dehydratase: Rahaq2_2074. Alternatively: Citrate <=> Isocitrate (R01324, EC 4.2.1.3). Catalysed by aconitate hydratase 2 / 2-methylisocitrate dehydratase: Rahaq2_3786; aconitate hydratase A / 2-methylisocitrate dehydratase: Rahaq2_2074.
3. Isocitrate => 2-Oxoglutarate. Isocitrate + NADP+ <=> Oxalosuccinate + NADPH + H+ (R01899, EC 1.1.1.42). Catalysed by isocitrate dehydrogenase: Rahaq2_2944. Then: Oxalosuccinate <=> 2-Oxoglutarate + CO2 (R00268, EC 1.1.1.42). Catalysed by isocitrate dehydrogenase: Rahaq2_2944. Alternatively: Isocitrate + NADP+ <=> 2-Oxoglutarate + CO2 + NADPH + H+ (R00267, EC 1.1.1.42). Catalysed by isocitrate dehydrogenase: Rahaq2_2944.

## Ornithine biosynthesis, glutamate => ornithine (module M00028, complete in this genome)
1. L-Glutamate => N-Acetyl-L-glutamate. Acetyl-CoA + L-Glutamate <=> CoA + N-Acetyl-L-glutamate (R00259, EC 2.3.1.1). Catalysed by amino-acid N-acetyltransferase: Rahaq2_0898.
2. N-Acetyl-L-glutamate => N-Acetyl-L-glutamate 5-phosphate. ATP + N-Acetyl-L-glutamate <=> ADP + N-Acetyl-L-glutamate 5-phosphate (R02649, EC 2.7.2.8). Catalysed by acetylglutamate kinase: Rahaq2_4417.
3. N-Acetyl-L-glutamate 5-phosphate => N-Acetyl-L-glutamate 5-semialdehyde. N-Acetyl-L-glutamate 5-semialdehyde + Orthophosphate + NADP+ <=> N-Acetyl-L-glutamate 5-phosphate + NADPH + H+ (R03443, EC 1.2.1.38). Catalysed by N-acetyl-gamma-glutamyl-phosphate reductase: Rahaq2_4418.
4. N-Acetyl-L-glutamate 5-semialdehyde => N-Acetylornithine. N-Acetylornithine + 2-Oxoglutarate <=> N-Acetyl-L-glutamate 5-semialdehyde + L-Glutamate (R02283, EC 2.6.1.11). Catalysed by acetylornithine/N-succinyldiaminopimelate aminotransferase: Rahaq2_0303.
5. N-Acetylornithine => L-Ornithine. N-Acetylornithine + H2O <=> Acetate + L-Ornithine (R00669, EC 3.5.1.16). Catalysed by acetylornithine deacetylase: Rahaq2_2481, Rahaq2_4419.

## Leucine biosynthesis, 2-oxoisovalerate => 2-oxoisocaproate (module M00432, complete in this genome)
1. 3-Methyl-2-oxobutanoic acid + Acetyl-CoA => alpha-Isopropylmalate. alpha-Isopropylmalate + CoA <=> Acetyl-CoA + 3-Methyl-2-oxobutanoic acid + H2O (R01213, EC 2.3.3.13). Catalysed by 2-isopropylmalate synthase: Rahaq2_3037, Rahaq2_3841.
2. alpha-Isopropylmalate => (2R,3S)-3-Isopropylmalate. alpha-Isopropylmalate <=> 2-Isopropylmaleate + H2O (R03968, EC 4.2.1.33). Catalysed by 3-isopropylmalate/(R)-2-methylmalate dehydratase large subunit: Rahaq2_3843; 3-isopropylmalate/(R)-2-methylmalate dehydratase small subunit: Rahaq2_3844. Then: (2R,3S)-3-Isopropylmalate <=> 2-Isopropylmaleate + H2O (R04001, EC 4.2.1.33). Catalysed by 3-isopropylmalate/(R)-2-methylmalate dehydratase large subunit: Rahaq2_3843; 3-isopropylmalate/(R)-2-methylmalate dehydratase small subunit: Rahaq2_3844.
3. (2R,3S)-3-Isopropylmalate => 4-Methyl-2-oxopentanoate. (2R,3S)-3-Isopropylmalate + NAD+ <=> (2S)-2-Isopropyl-3-oxosuccinate + NADH + H+ (R04426, EC 1.1.1.85). Catalysed by 3-isopropylmalate dehydrogenase: Rahaq2_3842. Then: 4-Methyl-2-oxopentanoate + CO2 <=> (2S)-2-Isopropyl-3-oxosuccinate (R01652). Non-enzymatic.

## Pyruvate oxidation, pyruvate => acetyl-CoA (module M00307, complete in this genome)
1. Pyruvate + Thiamin diphosphate => 2-(alpha-Hydroxyethyl)thiamine diphosphate. Pyruvate + Thiamin diphosphate <=> 2-(alpha-Hydroxyethyl)thiamine diphosphate + CO2 (R00014, EC 1.2.4.1, 2.2.1.6). Catalysed by pyruvate dehydrogenase E1 component: Rahaq2_3801; acetolactate synthase I/II/III large subunit: Rahaq2_3838, Rahaq2_3961, Rahaq2_4388; acetolactate synthase I/III small subunit: Rahaq2_3837; acetolactate synthase II small subunit: Rahaq2_4387.
2. 2-(alpha-Hydroxyethyl)thiamine diphosphate + Enzyme N6-(lipoyl)lysine <=> [Dihydrolipoyllysine-residue acetyltransferase] S-acetyldihydrolipoyllysine + Thiamin diphosphate (R03270, EC 1.2.4.1). Catalysed by pyruvate dehydrogenase E1 component: Rahaq2_3801.
3. [Dihydrolipoyllysine-residue acetyltransferase] S-acetyldihydrolipoyllysine => Acetyl-CoA + Enzyme N6-(dihydrolipoyl)lysine. Acetyl-CoA + Enzyme N6-(dihydrolipoyl)lysine <=> CoA + [Dihydrolipoyllysine-residue acetyltransferase] S-acetyldihydrolipoyllysine (R02569, EC 2.3.1.12). Catalysed by pyruvate dehydrogenase E2 component (dihydrolipoyllysine-residue acetyltransferase): Rahaq2_3800.
* Alternative to steps 1-3: Pyruvate => Acetyl-CoA. Pyruvate + CoA + NAD+ <=> Acetyl-CoA + CO2 + NADH + H+ (R00209, EC 1.2.1.104). Catalysed by pyruvate dehydrogenase E1 component: Rahaq2_3801; dihydrolipoyl dehydrogenase: Rahaq2_3799; pyruvate dehydrogenase E2 component (dihydrolipoyllysine-residue acetyltransferase): Rahaq2_3800. Alternatively: 2 Reduced ferredoxin + Acetyl-CoA + CO2 + 2 H+ <=> 2 Oxidized ferredoxin + Pyruvate + CoA (R01196, EC 1.2.7.1). Catalysed by pyruvate-ferredoxin/flavodoxin oxidoreductase: Rahaq2_2237, Rahaq2_5091. Alternatively: Pyruvate + CoA + Oxidized flavodoxin <=> Acetyl-CoA + CO2 + Reduced flavodoxin (R10866, EC 1.2.8.1). Catalysed by pyruvate-ferredoxin/flavodoxin oxidoreductase: Rahaq2_2237, Rahaq2_5091.
4. Enzyme N6-(dihydrolipoyl)lysine => Enzyme N6-(lipoyl)lysine. Enzyme N6-(dihydrolipoyl)lysine + NAD+ <=> Enzyme N6-(lipoyl)lysine + NADH + H+ (R07618, EC 1.8.1.4). Catalysed by dihydrolipoyl dehydrogenase: Rahaq2_3799.

## Ectoine biosynthesis, aspartate => ectoine (module M00033, partly present)
1. L-Aspartate => 4-Phospho-L-aspartate. ATP + L-Aspartate <=> ADP + 4-Phospho-L-aspartate (R00480, EC 2.7.2.4). Catalysed by aspartate kinase: Rahaq2_4204.
2. 4-Phospho-L-aspartate => L-Aspartate 4-semialdehyde. L-Aspartate 4-semialdehyde + Orthophosphate + NADP+ <=> 4-Phospho-L-aspartate + NADPH + H+ (R02291, EC 1.2.1.11). Catalysed by aspartate-semialdehyde dehydrogenase: Rahaq2_0225.
3. L-Aspartate 4-semialdehyde => L-2,4-Diaminobutanoate. L-Glutamate + L-Aspartate 4-semialdehyde <=> 2-Oxoglutarate + L-2,4-Diaminobutanoate (R06977, EC 2.6.1.76). Catalysed by diaminobutyrate-2-oxoglutarate transaminase: Rahaq2_4836.
4. L-2,4-Diaminobutanoate => N(gamma)-Acetyldiaminobutyrate. Reaction R06978. No gene is listed for this step.
5. N(gamma)-Acetyldiaminobutyrate => Ectoine. Reaction R06979. No gene is listed for this step.

## Isoleucine biosynthesis, pyruvate => 2-oxobutanoate (module M00535, partly present)
1. Pyruvate => (R)-2-Methylmalate. Reaction R07399. No gene is listed for this step.
2. (R)-2-Methylmalate => 2-Methylmaleate. (R)-2-Methylmalate <=> 2-Methylmaleate + H2O (R03896, EC 4.2.1.35). Catalysed by 3-isopropylmalate/(R)-2-methylmalate dehydratase large subunit: Rahaq2_3843; 3-isopropylmalate/(R)-2-methylmalate dehydratase small subunit: Rahaq2_3844.
3. 2-Methylmaleate => D-erythro-3-Methylmalate. 2-Methylmaleate + H2O <=> D-erythro-3-Methylmalate (R03898, EC 4.2.1.35). Catalysed by 3-isopropylmalate/(R)-2-methylmalate dehydratase large subunit: Rahaq2_3843; 3-isopropylmalate/(R)-2-methylmalate dehydratase small subunit: Rahaq2_3844.
4. D-erythro-3-Methylmalate => 2-Oxobutanoate. 2-Oxobutanoate + CO2 + NADH + H+ <=> D-erythro-3-Methylmalate + NAD+ (R00994, EC 1.1.1.85). Catalysed by 3-isopropylmalate dehydrogenase: Rahaq2_3842.

## Further reactions
* 2-Oxoglutarate <=> L-Glutamate. L-Alanine + 2-Oxoglutarate <=> Pyruvate + L-Glutamate (R00258, EC 2.6.1.2). Catalysed by alanine-synthesizing transaminase: Rahaq2_1332.
* Links 2-Oxoglutarate + L-Phenylalanine and L-Glutamate + Phenylpyruvate. L-Phenylalanine + 2-Oxoglutarate <=> Phenylpyruvate + L-Glutamate (R00694, EC 2.6.1.1). Catalysed by aspartate aminotransferase: Rahaq2_1584.
* Links 2-Oxoglutarate + L-Tyrosine and L-Glutamate + 3-(4-Hydroxyphenyl)pyruvate. L-Tyrosine + 2-Oxoglutarate <=> 3-(4-Hydroxyphenyl)pyruvate + L-Glutamate (R00734, EC 2.6.1.1). Catalysed by aspartate aminotransferase: Rahaq2_1584.
* 2-Oxoglutarate => Succinyl-CoA. 2-Oxoglutarate + CoA + NAD+ <=> Succinyl-CoA + CO2 + NADH + H+ (R08549, EC 1.2.1.105). Catalysed by 2-oxoglutarate dehydrogenase E1 component: Rahaq2_3180; dihydrolipoyl dehydrogenase: Rahaq2_3799; 2-oxoglutarate dehydrogenase E2 component (dihydrolipoamide succinyltransferase): Rahaq2_3179.
* 2-Oxoadipate => Glutaryl-CoA. 2-Oxoadipate + CoA + NAD+ <=> Glutaryl-CoA + CO2 + NADH + H+ (R01933, EC 1.2.1.-). Catalysed by dihydrolipoyl dehydrogenase: Rahaq2_3799; 2-oxoglutarate dehydrogenase E2 component (dihydrolipoamide succinyltransferase): Rahaq2_3179.
* (S)-2-Acetolactate => (R)-Acetoin. (S)-2-Acetolactate <=> (R)-Acetoin + CO2 (R02948, EC 4.1.1.5). Catalysed by acetolactate decarboxylase: Rahaq2_3960.
* 3-Methyl-2-oxobutanoic acid => 2-Methylpropanoyl-CoA. 3-Methyl-2-oxobutanoic acid + CoA + NAD+ <=> 2-Methylpropanoyl-CoA + CO2 + NADH + H+ (R01210, EC 1.2.1.25). Catalysed by dihydrolipoyl dehydrogenase: Rahaq2_3799.
* 2-Oxobutanoate <=> (S)-2-Aminobutanoate. (S)-2-Aminobutanoate + 2-Oxoglutarate <=> 2-Oxobutanoate + L-Glutamate (R10991, EC 2.6.1.42). Catalysed by branched-chain amino acid aminotransferase: Rahaq2_4386.
* (S)-3-Methyl-2-oxopentanoic acid => (S)-2-Methylbutanoyl-CoA. (S)-3-Methyl-2-oxopentanoic acid + CoA + NAD+ <=> (S)-2-Methylbutanoyl-CoA + CO2 + NADH + H+ (R03171, EC 1.2.1.25). Catalysed by dihydrolipoyl dehydrogenase: Rahaq2_3799.
* Oxaloacetate <=> L-Aspartate. L-Aspartate + 2-Oxoglutarate <=> Oxaloacetate + L-Glutamate (R00355, EC 2.6.1.1). Catalysed by aspartate aminotransferase: Rahaq2_1584.
* alpha-Isopropylmalate => (2R,3S)-3-Isopropylmalate. (2R,3S)-3-Isopropylmalate <=> alpha-Isopropylmalate (R10170, EC 4.2.1.33). Catalysed by 3-isopropylmalate/(R)-2-methylmalate dehydratase large subunit: Rahaq2_3843; 3-isopropylmalate/(R)-2-methylmalate dehydratase small subunit: Rahaq2_3844.
* (2R,3S)-3-Isopropylmalate => 4-Methyl-2-oxopentanoate. (2R,3S)-3-Isopropylmalate + NAD+ <=> 4-Methyl-2-oxopentanoate + CO2 + NADH + H+ (R10052, EC 1.1.1.85). Catalysed by 3-isopropylmalate dehydrogenase: Rahaq2_3842.
* 4-Methyl-2-oxopentanoate <=> L-Leucine. L-Leucine + 2-Oxoglutarate <=> 4-Methyl-2-oxopentanoate + L-Glutamate (R01090, EC 2.6.1.42). Catalysed by branched-chain amino acid aminotransferase: Rahaq2_4386.
* 4-Methyl-2-oxopentanoate => 3-Methylbutanoyl-CoA. 4-Methyl-2-oxopentanoate + CoA + NAD+ <=> 3-Methylbutanoyl-CoA + CO2 + NADH + H+ (R01651, EC 1.2.1.25). Catalysed by dihydrolipoyl dehydrogenase: Rahaq2_3799.
* 2-(2'-Methylthio)ethylmalic acid <=> 3-(2'-Methylthio)ethylmalic acid (R08620, EC 4.2.1.170). Catalysed by 3-isopropylmalate/(R)-2-methylmalate dehydratase large subunit: Rahaq2_3843.
* Links 2-Oxo-5-methylthiopentanoic acid and Homomethionine. 2-Oxo-5-methylthiopentanoic acid + L-Amino acid <=> Homomethionine + 2-Oxo acid (R08622, EC 2.6.1.-). Catalysed by branched-chain amino acid aminotransferase: Rahaq2_4386.
* 2-(3'-Methylthio)propylmalic acid <=> 3-(3'-Methylthio)propylmalic acid (R08624, EC 4.2.1.170). Catalysed by 3-isopropylmalate/(R)-2-methylmalate dehydratase large subunit: Rahaq2_3843.
* Links 2-Oxo-6-methylthiohexanoic acid and Dihomomethionine. 2-Oxo-6-methylthiohexanoic acid + L-Amino acid <=> Dihomomethionine + 2-Oxo acid (R08626, EC 2.6.1.-). Catalysed by branched-chain amino acid aminotransferase: Rahaq2_4386.
* 2-(4'-Methylthio)butylmalic acid <=> 3-(4'-Methylthio)butylmalic acid (R08628, EC 4.2.1.170). Catalysed by 3-isopropylmalate/(R)-2-methylmalate dehydratase large subunit: Rahaq2_3843.
* 2-(5'-Methylthio)pentylmalic acid <=> 3-(5'-Methylthio)pentylmalic acid (R08634, EC 4.2.1.170). Catalysed by 3-isopropylmalate/(R)-2-methylmalate dehydratase large subunit: Rahaq2_3843.
* 2-(6'-Methylthio)hexylmalic acid <=> 3-(6'-Methylthio)hexylmalic acid (R08641, EC 4.2.1.170). Catalysed by 3-isopropylmalate/(R)-2-methylmalate dehydratase large subunit: Rahaq2_3843.
* 2-(7'-Methylthio)heptylmalic acid <=> 3-(7'-Methylthio)heptylmalic acid (R08645, EC 4.2.1.170). Catalysed by 3-isopropylmalate/(R)-2-methylmalate dehydratase large subunit: Rahaq2_3843.

## Modules complete in this genome
* Valine/isoleucine biosynthesis, pyruvate => valine / 2-oxobutanoate => isoleucine (M00019)
* Ornithine biosynthesis, glutamate => ornithine (M00028)
* Citrate cycle, first carbon oxidation, oxaloacetate => 2-oxoglutarate (M00010)
* Citrate cycle, second carbon oxidation, 2-oxoglutarate => oxaloacetate (M00011)
* Leucine biosynthesis, 2-oxoisovalerate => 2-oxoisocaproate (M00432)
* Pyruvate oxidation, pyruvate => acetyl-CoA (M00307)

## Related pathways
* Citrate cycle (TCA cycle); Arginine biosynthesis; Alanine, aspartate and glutamate metabolism; Glycine, serine and threonine metabolism; Cysteine and methionine metabolism; Valine, leucine and isoleucine biosynthesis; Lysine biosynthesis; Lysine degradation; Pyruvate metabolism; Propanoate metabolism; Methane metabolism
